A KEGG organism pathway
Organism: Lysinibacillus sp. PLM2 (Prokaryotes > Bacteria > Bacilli > Lysinibacillus)
Projected from a reference pathway through KEGG orthologs, so not all of it need apply to this organism.

Reactions:
- D-Ornithine <=> 5-Amino-2-oxopentanoic acid. D-Ornithine + 2-Oxo acid <=> 5-Amino-2-oxopentanoic acid + D-Amino acid (R02459, EC 2.6.1.21). Catalysed by D-alanine transaminase: dat (MTP04_27890).
- D-Arginine <=> 5-Guanidino-2-oxopentanoate. D-Arginine + 2-Oxo acid <=> 5-Guanidino-2-oxopentanoate + D-Amino acid (R02924, EC 2.6.1.21). Catalysed by D-alanine transaminase: dat.
- L-Alanine <=> D-Alanine (R00401, EC 5.1.1.1). Catalysed by alanine racemase: alr1 (MTP04_35350).
- D-Alanine <=> Pyruvate. D-Alanine + 2-Oxoglutarate <=> Pyruvate + D-Glutamate (R01148, EC 2.6.1.21). Catalysed by D-alanine transaminase: dat.
- D-Alanine => D-Alanyl-D-alanine. ATP + 2 D-Alanine <=> ADP + Orthophosphate + D-Alanyl-D-alanine (R01150, EC 6.3.2.4). Catalysed by D-alanine-D-alanine ligase: ddl (MTP04_35440).
- D-Alanine <=> Pyruvate. D-Amino acid + Pyruvate <=> 2-Oxo acid + D-Alanine (R01344, EC 2.6.1.21). Catalysed by D-alanine transaminase: dat.
- L-Aspartate <=> D-Aspartate (R00491, EC 5.1.1.13). Catalysed by aspartate racemase: MTP04_32330.
- D-Glutamine => D-Glutamate. D-Glutamine + H2O <=> D-Glutamate + Ammonia (R01579, EC 3.5.1.2). Catalysed by phosphoribosylformylglycinamidine synthase subunit PurQ / glutaminase: purQ (MTP04_34100).
- D-Glutamate => UDP-N-acetylmuramoyl-L-alanyl-D-glutamate. ATP + UDP-N-acetylmuramoyl-L-alanine + D-Glutamate <=> ADP + Orthophosphate + UDP-N-acetylmuramoyl-L-alanyl-D-glutamate (R02783, EC 6.3.2.9). Catalysed by UDP-N-acetylmuramoylalanine--D-glutamate ligase: murD (MTP04_11760).
- N-Acetyl-D-glutamate <=> N-Acetyl-L-glutamate (R13097, EC 5.1.1.25). Catalysed by L-Ala-D/L-Glu epimerase / N-acetyl-D-glutamate racemase: MTP04_26030, MTP04_01990.
- L-Glutamate <=> D-Glutamate (R00260, EC 5.1.1.3). Catalysed by glutamate racemase: murI (MTP04_26340).
- D-Serine <=> Pyruvate. D-Serine <=> Pyruvate + Ammonia (R00221, EC 4.3.1.18). Catalysed by D-serine dehydratase: dsdA (MTP04_15770).
- D-Phenylalanine <=> Phenylpyruvate. D-Phenylalanine + 2-Oxoglutarate <=> Phenylpyruvate + D-Glutamate (R01582, EC 2.6.1.21). Catalysed by D-alanine transaminase: dat.
- LL-2,6-Diaminoheptanedioate <=> meso-2,6-Diaminoheptanedioate (R02735, EC 5.1.1.7). Catalysed by diaminopimelate epimerase: dapF (MTP04_17100).
- meso-2,6-Diaminoheptanedioate => L-Lysine. meso-2,6-Diaminoheptanedioate <=> L-Lysine + CO2 (R00451, EC 4.1.1.20). Catalysed by diaminopimelate decarboxylase: lysA_1 (MTP04_13540), lysA_2 (MTP04_14690).
- D-Lysine => 6-Amino-2-oxohexanoate. D-Lysine + 2-Oxo acid <=> 6-Amino-2-oxohexanoate + D-Amino acid (R02851, EC 2.6.1.21). Catalysed by D-alanine transaminase: dat.

The pathway described above: D-Amino acid metabolism - Lysinibacillus sp. PLM2
KEGG pathway lyp00470
Class: Metabolism > Metabolism of other amino acids
